NP_bin_29_pep (JianfengLiu1/Biohydrogen_GEMs_iMeta): Pyrimidine metabolism
Organism: an organism or community that the file does not name
18 reactions and 5 genes.
The model file names no subsystems; reactions are grouped by the subsystem or pathway that their identifiers have in BiGG, VMH, KEGG or MetaCyc, so a group may be only a fragment of its pathway.

1. DATP:uridine 5'-phosphotransferase, EC 2.7.1.48
   DATP + Uridine → DADP + H+ + UMP  (cytosol)
   Genes: NP_bin_29_GM000844

2. DCTP:uridine 5'-phosphotransferase, EC 2.7.1.48
   DCTP + Uridine → DCDP + H+ + UMP  (cytosol)
   Genes: NP_bin_29_GM000844

3. DGTP:uridine 5'-phosphotransferase, EC 2.7.1.48
   DGTP + Uridine → DGDP + H+ + UMP  (cytosol)
   Genes: NP_bin_29_GM000844

4. DTTP:uridine 5'-phosphotransferase, EC 2.7.1.48
   DTTP + Uridine → DTDP + H+ + UMP  (cytosol)
   Genes: NP_bin_29_GM000844

5. DUTP:uridine 5'-phosphotransferase, EC 2.7.1.48
   DUTP + Uridine → DUDP + H+ + UMP  (cytosol)
   Genes: NP_bin_29_GM000844

6. DUTP:cytidine 5'-phosphotransferase, EC 2.7.1.48
   Cytidine + DUTP ⇌ CMP + DUDP + H+  (cytosol)
   Genes: NP_bin_29_GM000844

7. Pyrimidine-nucleoside phosphorylase (cytosine), EC 2.4.2.2
   Cytosine + Alpha-D-Ribose 1-phosphate ⇌ Cytidine + Phosphate  (cytosol)
   Genes: NP_bin_29_GM001578

8. DATP:cytidine 5'-phosphotransferase, EC 2.7.1.48
   Cytidine + DATP → CMP + DADP + H+  (cytosol)
   Genes: NP_bin_29_GM000844

9. DCTP:cytidine 5'-phosphotransferase, EC 2.7.1.48
   Cytidine + DCTP → CMP + DCDP + H+  (cytosol)
   Genes: NP_bin_29_GM000844

10. DGTP:cytidine 5'-phosphotransferase, EC 2.7.1.48
   Cytidine + DGTP → CMP + DGDP + H+  (cytosol)
   Genes: NP_bin_29_GM000844

11. DTTP:cytidine 5'-phosphotransferase, EC 2.7.1.48
   Cytidine + DTTP → CMP + DTDP + H+  (cytosol)
   Genes: NP_bin_29_GM000844

12. ITP:cytidine 5'-phosphotransferase, EC 2.7.1.48
   Cytidine + ITP → CMP + H+ + IDP  (cytosol)
   Genes: NP_bin_29_GM000255 or NP_bin_29_GM000844

13. Pyruvate kinase(5), EC 2.7.1.40
   H+ + IDP + Phosphoenolpyruvate → ITP + Pyruvate  (cytosol)
   Genes: NP_bin_29_GM000776

14. Uridine kinase (ITP:Uridine), EC 2.7.1.48
   ITP + Uridine → H+ + IDP + UMP  (cytosol)
   Genes: NP_bin_29_GM000255 or NP_bin_29_GM000844

15. UTP:cytidine 5'-phosphotransferase, EC 2.7.1.48
   Cytidine + UTP → CMP + H+ + UDP  (cytosol)
   Genes: NP_bin_29_GM000844

16. Thymidylate synthase (FAD dependent), EC 2.1.1.148
   DUMP + H+ + 5,10-Methylenetetrahydrofolate + Nicotinamide adenine dinucleotide phosphate - reduced → DTMP + Nicotinamide adenine dinucleotide phosphate + 5,6,7,8-Tetrahydrofolate  (cytosol)
   Genes: NP_bin_29_GM000271

17. UTP:uridine 5'-phosphotransferase, EC 2.7.1.48
   Uridine + UTP → H+ + UDP + UMP  (cytosol)
   Genes: NP_bin_29_GM000844

18. Aspartate carbamoyltransferase, cytosol, EC 2.1.3.2
   L-Aspartate + Carbamoyl phosphate → N-Carbamoyl-L-aspartate + Phosphate  (cytosol)

Genes: NP_bin_29_GM000844, NP_bin_29_GM000255, NP_bin_29_GM000776, NP_bin_29_GM001578, NP_bin_29_GM000271